RA4 (SystemsBioinformatics/pub-data): Galactose metabolism
Organism: Pseudomonas putida KT2440
3 reactions and 8 genes.

- UDP-glucose ⇌ UDP-alpha-D-galactose in the system. UDP-glucose 4-epimerase; (EC 5.1.3.2), encoded by PP_1803 or PP_0918 or PP_1785 or PP_3129 or PP_0501 or PP_1805.
- ATP + D-Tagatose 6-phosphate ⇌ ADP + D-Tagatose 1,6-bisphosphate in the system. ATP:D-tagatose-6-phosphate 1-phosphotransferase (EC 2.7.1.11, 2.7.1.56, 2.7.1.144), encoded by PP_0794.
- D-Tagatose 1,6-bisphosphate ⇌ Glycerone phosphate + D-Glyceraldehyde 3-phosphate in the system. D-tagatose 1,6-bisphosphate D-glyceraldehyde-3-phosphate-lyase (glycerone-phosphate-forming) (EC 4.1.2.40), encoded by PP_4960.

Genes: PP_1803, PP_0918, PP_1785, PP_3129, PP_0501, PP_1805, PP_4960, PP_0794